Gut microbiome atlas model msp_0409: Lysine biosynthesis
Organism: Pyramidobacter piscolens (metagenomic species pangenome msp_0409)
15 reactions.
The model file names no subsystems; reactions are grouped by the subsystem or pathway that their identifiers have in BiGG, VMH, KEGG or MetaCyc, so a group may be only a fragment of its pathway.

1. 2-Hydroxybutane-1,2,4-tricarboxylate 2-oxoglutarate-lyase, EC 2.3.3.14, 4.1.3.21
   H2O + Acetyl-CoA + 2-Oxoglutarate → CoA + H+ + Homocitrate  (cytosol)

2. 2-Hydroxybutane-1,2,4-tricarboxylate hydro-lyase, EC 4.2.1.36, 4.2.1.79
   Homocitrate ⇌ H2O + cis-Homoaconitate  (cytosol)

3. Homoisocitrate hydro-lyase, EC 4.2.1.36
   Homoisocitrate ⇌ H2O + cis-Homoaconitate  (cytosol)

4. (1R,2S)-1-hydroxybutane-1,2,4-tricarboxylate:NAD+ oxidoreductase, EC 1.1.1.87, 1.1.1.286
   NAD + Homoisocitrate → NADH + CO2 + 2-Oxoadipate  (cytosol)

5. L-2-Aminoadipate:2-oxoglutarate aminotransferase, EC 2.6.1.39
   2-Oxoglutarate + L-2-Aminoadipate ⇌ L-Glutamate + 2-Oxoadipate  (cytosol)

6. Acetyl-L,L-diaminopimelate aminotransferase, EC 2.6.1.-
   2-Oxoglutarate + N-acetyl-LL-2,6-diaminopimelate ⇌ L-Glutamate + L-2-Acetamido-6-oxopimelate  (cytosol)

7. Acetyl-CoA:L-2,3,4,5-tetrahydrodipicolinate N2-acetyltransferase, EC 2.3.1.89
   H2O + Acetyl-CoA + tetrahydrodipicolinate ⇌ CoA + L-2-Acetamido-6-oxopimelate  (cytosol)

8. N6-Acetyl-LL-2,6-diaminoheptanedioate amidohydrolase, EC 3.5.1.47
   H2O + N-acetyl-LL-2,6-diaminopimelate → Acetate + LL-2,6-Diaminopimelate  (cytosol)

9. N-Succinyl-LL-2,6-diaminoheptanedioate amidohydrolase, EC 3.5.1.18
   H2O + N-Succinyl-L-2,6-diaminopimelate ⇌ Succinate + LL-2,6-Diaminopimelate  (cytosol)

10. LL-2,6-Diaminoheptanedioate 2-epimerase, EC 5.1.1.7
   LL-2,6-Diaminopimelate ⇌ meso-2,6-Diaminopimelate  (cytosol)

11. UDP-N-acetylmuramoyl-L-alanyl-D-glutamate:meso-2,6-, EC 6.3.2.13
   ATP + meso-2,6-Diaminopimelate + UDP-N-acetylmuramoyl-L-alanyl-D-glutamate → ADP + Phosphate + H+ + UDP-N-acetylmuramoyl-L-alanyl-D-gamma-glutamyl-meso-2-6-diaminopimelate  (cytosol)

12. UDP-N-acetylmuramoyl-L-alanyl-D-glutamyl-meso-2,6-, EC 6.3.2.10, 6.3.2.15
   ATP + Ala-Ala + UDP-N-acetylmuramoyl-L-alanyl-D-gamma-glutamyl-meso-2-6-diaminopimelate → ADP + Phosphate + H+ + UDP-N-acetylmuramoyl-L-alanyl-D-glutamyl-6-carboxy-L-lysyl-D-alanyl- D-alanine  (cytosol)

13. Succinyl-CoA:2,3,4,5-tetrahydropyridine-2,6-dicarboxylate, EC 2.3.1.117
   CoA + N-Succinyl-L-2-amino-6-oxopimelate → H2O + Succinyl-CoA + tetrahydrodipicolinate  (cytosol)

14. 2,3,4,5-Tetrahydrodipicolinate:NAD+ oxidoreductase, EC 1.3.1.26
   NAD + tetrahydrodipicolinate ⇌ NADH + H+ + Dihydrodipicolinate  (cytosol)

15. 2,3,4,5-Tetrahydrodipicolinate:NADP+ oxidoreductase, EC 1.3.1.26
   NADP + tetrahydrodipicolinate ⇌ NADPH + H+ + Dihydrodipicolinate  (cytosol)